Pathway: Biosynthesis of nucleotide sugars - Pyrgilauda ruficollis (rufous-necked snowfinch)
KEGG pathway pruf01250
Organism: Pyrgilauda ruficollis (rufous-necked snowfinch) (Eukaryotes > Animals > Birds > Passeriformes)
The steps and any description are KEGG's general ones. This genome's genes are matched to them by orthology.
Class: Pathway map

## CMP-Neu5Ac/Neu5Gc biosynthesis, animals, UDP-GlcNAc => CMP-Neu5Ac => CMP-Neu5Gc (module M00955, complete in this genome)
1. UDP-N-acetyl-alpha-D-glucosamine => N-Acetyl-D-mannosamine. UDP-N-acetyl-alpha-D-glucosamine + H2O <=> N-Acetyl-D-mannosamine + UDP (R00414, EC 3.2.1.183). Catalysed by bifunctional UDP-N-acetylglucosamine 2-epimerase / N-acetylmannosamine kinase: GNE (121355735).
2. N-Acetyl-D-mannosamine => N-Acetyl-D-mannosamine 6-phosphate. ATP + N-Acetyl-D-mannosamine <=> ADP + N-Acetyl-D-mannosamine 6-phosphate (R02705, EC 2.7.1.60). Catalysed by bifunctional UDP-N-acetylglucosamine 2-epimerase / N-acetylmannosamine kinase: GNE.
3. N-Acetyl-D-mannosamine 6-phosphate => N-Acetylneuraminate 9-phosphate. N-Acetylneuraminate 9-phosphate + Orthophosphate <=> N-Acetyl-D-mannosamine 6-phosphate + Phosphoenolpyruvate + H2O (R04435, EC 2.5.1.56, 2.5.1.57). Catalysed by sialic acid synthase: NANS (121355663).
4. N-Acetylneuraminate 9-phosphate => N-Acetylneuraminate. N-Acetylneuraminate 9-phosphate + H2O <=> N-Acetylneuraminate + Orthophosphate (R01805, EC 3.1.3.29). Catalysed by N-acylneuraminate-9-phosphatase: NANP (121358776).
5. N-Acetylneuraminate <=> CMP-N-acetylneuraminate. CTP + N-Acetylneuraminate <=> Diphosphate + CMP-N-acetylneuraminate (R01117, EC 2.7.7.43). Catalysed by N-acylneuraminate/3-deoxy-D-glycero-D-galacto-nononate cytidylyltransferase: CMAS (121352112).
6. CMP-N-acetylneuraminate <=> CMP-N-glycoloylneuraminate. Reaction R01115. No gene is listed for this step.

## UDP-GlcNAc biosynthesis, eukaryotes, Fru-6P => UDP-GlcNAc (module M00892, complete in this genome)
1. D-Fructose 6-phosphate => D-Glucosamine 6-phosphate. L-Glutamine + D-Fructose 6-phosphate <=> L-Glutamate + D-Glucosamine 6-phosphate (R00768, EC 2.6.1.16). Catalysed by glutamine---fructose-6-phosphate transaminase (isomerizing): GFPT1 (121359122), GFPT2 (121361423).
2. D-Glucosamine 6-phosphate => N-Acetyl-D-glucosamine 6-phosphate. Acetyl-CoA + D-Glucosamine 6-phosphate <=> CoA + N-Acetyl-D-glucosamine 6-phosphate (R02058, EC 2.3.1.4). Catalysed by glucosamine-phosphate N-acetyltransferase: GNPNAT1 (121348719).
3. N-Acetyl-D-glucosamine 6-phosphate <=> N-Acetyl-alpha-D-glucosamine 1-phosphate (R08193, EC 5.4.2.3). Catalysed by phosphoacetylglucosamine mutase: PGM3 (121360519).
4. N-Acetyl-alpha-D-glucosamine 1-phosphate => UDP-N-acetyl-alpha-D-glucosamine. UTP + N-Acetyl-alpha-D-glucosamine 1-phosphate <=> Diphosphate + UDP-N-acetyl-alpha-D-glucosamine (R00416, EC 2.7.7.23). Catalysed by UDP-N-acetylglucosamine/UDP-N-acetylgalactosamine diphosphorylase: UAP1L1 (121357591), UAP1 (121359836).

## UDP-Glc biosynthesis, Glc => UDP-Glc (module M00549, complete in this genome)
1. alpha-D-Glucose => alpha-D-Glucose 6-phosphate. ATP + alpha-D-Glucose <=> ADP + alpha-D-Glucose 6-phosphate (R01786, EC 2.7.1.1, 2.7.1.2). Catalysed by hexokinase: 121359742, HK3 (121361418), 121365667, 121365705; glucokinase: GCK (121359823).
2. alpha-D-Glucose 6-phosphate => D-Glucose 1-phosphate. D-Glucose 1-phosphate <=> alpha-D-Glucose 6-phosphate (R00959, EC 5.4.2.2). Catalysed by phosphoglucomutase: PGM1 (121362143); phosphoglucomutase / phosphopentomutase: PGM2 (121348769).
3. D-Glucose 1-phosphate => UDP-glucose. UTP + D-Glucose 1-phosphate <=> Diphosphate + UDP-glucose (R00289, EC 2.7.7.9). Catalysed by UTP--glucose-1-phosphate uridylyltransferase: UGP2 (121358808).

## GDP-Man biosynthesis, Man => GDP-Man (module M01015, complete in this genome)
1. D-Mannose => D-Mannose 6-phosphate. ATP + D-Mannose <=> ADP + D-Mannose 6-phosphate (R01326, EC 2.7.1.1). Catalysed by hexokinase: 121359742, HK3, 121365667, 121365705.
2. D-Mannose 6-phosphate <=> D-Mannose 1-phosphate (R01818, EC 5.4.2.8). Catalysed by phosphomannomutase: PMM2 (121350995), PMM1 (121361195).
3. D-Mannose 1-phosphate => GDP-mannose. GTP + D-Mannose 1-phosphate <=> Diphosphate + GDP-mannose (R00885, EC 2.7.7.13). Catalysed by mannose-1-phosphate guanylyltransferase: GMPPB (121350385), GMPPA (121356791).

## UDP-Gal biosynthesis, Gal => UDP-Gal (module M00554, complete in this genome)
1. alpha-D-Galactose => alpha-D-Galactose 1-phosphate. ATP + alpha-D-Galactose <=> ADP + alpha-D-Galactose 1-phosphate (R01092, EC 2.7.1.6). Catalysed by galactokinase: GALK1 (121363896).
2. alpha-D-Galactose 1-phosphate => UDP-alpha-D-galactose. UDP-glucose + alpha-D-Galactose 1-phosphate <=> D-Glucose 1-phosphate + UDP-alpha-D-galactose (R00955, EC 2.7.7.12). Catalysed by UDPglucose--hexose-1-phosphate uridylyltransferase: GALT (121350470).

## GDP-L-Fuc biosynthesis, GDP-Man => GDP-L-Fuc (module M01016, complete in this genome)
1. GDP-mannose => GDP-4-dehydro-6-deoxy-D-mannose. GDP-mannose <=> GDP-4-dehydro-6-deoxy-D-mannose + H2O (R00888, EC 4.2.1.47). Catalysed by GDPmannose 4,6-dehydratase: GMDS (121357797).
2. GDP-4-dehydro-6-deoxy-D-mannose => GDP-L-fucose. GDP-L-fucose + NADP+ <=> GDP-4-dehydro-6-deoxy-D-mannose + NADPH + H+ (R05692, EC 1.1.1.271). Catalysed by GDP-L-fucose synthase: GFUS (121349280).

## GDP-L-Fuc biosynthesis, L-Fuc => GDP-L-Fuc (module M01001, complete in this genome)
1. L-Fucose => L-Fucose 1-phosphate. ATP + L-Fucose <=> ADP + L-Fucose 1-phosphate (R03161, EC 2.7.1.52). Catalysed by fucokinase: FCSK (121348942).
2. L-Fucose 1-phosphate => GDP-L-fucose. GTP + L-Fucose 1-phosphate <=> Diphosphate + GDP-L-fucose (R01951, EC 2.7.7.30). Catalysed by fucose-1-phosphate guanylyltransferase: FPGT (121354676).

## UDP-Xyl/L-Ara biosynthesis, UDP-Glc => UDP-Xyl => UDP-L-Ala (module M00997, partly present)
1. UDP-glucose => UDP-glucuronate. UDP-glucose + H2O + 2 NAD+ <=> UDP-glucuronate + 2 NADH + 2 H+ (R00286, EC 1.1.1.22). Catalysed by UDPglucose 6-dehydrogenase: UGDH (121348935).
2. UDP-glucuronate => UDP-D-xylose. UDP-glucuronate <=> UDP-D-xylose + CO2 (R01384, EC 4.1.1.35). Catalysed by UDP-glucuronate decarboxylase: UXS1 (121354129).
3. UDP-D-xylose <=> UDP-L-arabinose. Reaction R01473. No gene is listed for this step.

## Further reactions
* dTDP-glucose => dTDP-4-oxo-6-deoxy-D-glucose. dTDP-glucose <=> dTDP-4-oxo-6-deoxy-D-glucose + H2O (R06513, EC 4.2.1.46). Catalysed by dTDP-glucose 4,6-dehydratase: TGDS (121359361).
* D-Fructose 6-phosphate <=> D-Mannose 6-phosphate. D-Mannose 6-phosphate <=> D-Fructose 6-phosphate (R00772, EC 5.3.1.8). Catalysed by mannose-6-phosphate isomerase: MPI (121365502).
* N-Acetyl-alpha-D-galactosamine 1-phosphate => UDP-N-acetyl-D-galactosamine. UTP + N-Acetyl-alpha-D-galactosamine 1-phosphate <=> Diphosphate + UDP-N-acetyl-D-galactosamine (R10183, EC 2.7.7.83). Catalysed by UDP-N-acetylglucosamine/UDP-N-acetylgalactosamine diphosphorylase: UAP1L1, UAP1.
* D-Mannose 6-phosphate => 3-Deoxy-D-glycero-D-galacto-non-2-ulopyranosonate 9-phosphate. Phosphoenolpyruvate + D-Mannose 6-phosphate + H2O <=> 3-Deoxy-D-glycero-D-galacto-non-2-ulopyranosonate 9-phosphate + Orthophosphate (R11439, EC 2.5.1.132). Catalysed by sialic acid synthase: NANS.
* 3-Deoxy-D-glycero-D-galacto-non-2-ulopyranosonate => CMP-3-deoxy-D-glycero-D-galacto-non-2-ulopyranosonate. CTP + 3-Deoxy-D-glycero-D-galacto-non-2-ulopyranosonate <=> Diphosphate + CMP-3-deoxy-D-glycero-D-galacto-non-2-ulopyranosonate (R11441, EC 2.7.7.92). Catalysed by N-acylneuraminate/3-deoxy-D-glycero-D-galacto-nononate cytidylyltransferase: CMAS.
* myo-Inositol => D-Glucuronate. myo-Inositol + Oxygen <=> D-Glucuronate + H2O (R01184, EC 1.13.99.1). Catalysed by inositol oxygenase: MIOX (121355095).
* N-Acetyl-D-glucosamine => N-Acetyl-D-glucosamine 6-phosphate. ATP + N-Acetyl-D-glucosamine <=> ADP + N-Acetyl-D-glucosamine 6-phosphate (R01201, EC 2.7.1.59). Catalysed by N-acetylglucosamine kinase: NAGK (121359115).
* UDP-glucose <=> UDP-alpha-D-galactose (R00291, EC 5.1.3.2). Catalysed by UDP-glucose 4-epimerase: GALE (121349974).
* alpha-D-Glucose 6-phosphate <=> D-Fructose 6-phosphate (R13199, EC 5.3.1.9). Catalysed by glucose-6-phosphate isomerase: GPI (121365936).
* D-Fructose => D-Fructose 6-phosphate. ATP + D-Fructose <=> ADP + D-Fructose 6-phosphate (R00760, EC 2.7.1.1). Catalysed by hexokinase: 121359742, HK3, 121365667, 121365705.
* D-Glucosamine => D-Glucosamine 6-phosphate. ATP + D-Glucosamine <=> ADP + D-Glucosamine 6-phosphate (R01961, EC 2.7.1.1). Catalysed by hexokinase: 121359742, HK3, 121365667, 121365705.
* N-Acetyl-D-galactosamine => N-Acetyl-alpha-D-galactosamine 1-phosphate. N-Acetyl-D-galactosamine + ATP <=> N-Acetyl-alpha-D-galactosamine 1-phosphate + ADP (R08967, EC 2.7.1.157). Catalysed by N-acetylgalactosamine kinase: GALK2 (121354557).

## Modules complete in this genome
* UDP-Glc biosynthesis, Glc => UDP-Glc (M00549)
* UDP-Gal biosynthesis, Gal => UDP-Gal (M00554)
* UDP-GlcNAc biosynthesis, eukaryotes, Fru-6P => UDP-GlcNAc (M00892)
* CMP-Neu5Ac/Neu5Gc biosynthesis, animals, UDP-GlcNAc => CMP-Neu5Ac => CMP-Neu5Gc (M00955)
* GDP-L-Fuc biosynthesis, GDP-Man => GDP-L-Fuc (M01016)
* UDP-GlcNAc biosynthesis, GlcNAc => UDP-GlcNAc (M01003)
* GDP-Man biosynthesis, Man => GDP-Man (M01015)
* GDP-L-Fuc biosynthesis, L-Fuc => GDP-L-Fuc (M01001)
* GDP-Man biosynthesis, Fru-6P => GDP-Man (M01000)
